iEKO11_1354 (pascalaldo/bigg_models_data): Inorganic Ion Transport and Metabolism
Organism: an organism or community that the file does not name
116 reactions and 75 genes.
The model file names no subsystems; reactions are grouped by the subsystem or pathway that their identifiers have in BiGG, VMH, KEGG or MetaCyc, so a group may be only a fragment of its pathway.

reaction | equation | compartment | EC | gene rule | PMID
AGt3: silver transport out via proton antiport | silver [cytosol] + H+ [extracellular space] -> silver [extracellular space] + H+ [cytosol] | several | - | EKO11_3295 and EKO11_3294 and EKO11_3293 and EKO11_3292 | -
ARBTNR1: aerobactin reductase | 2 Aerobactin + FADH2 -> 2 aerobactin minus Fe3 + FAD + 2 Fe2+ + 2 H+ | cytosol | - | - | -
ARBTNtpp: aerobactin secretion (to periplasm) | aerobactin minus Fe3 [cytosol] + H+ [periplasm] -> aerobactin minus Fe3 [periplasm] + H+ [cytosol] | several | - | - | -
FE2t3pp: iron (Fe+2) transport out via proton antiport (periplasm) | Fe2+ [cytosol] + H+ [periplasm] -> Fe2+ [periplasm] + H+ [cytosol] | several | - | EKO11_4400 | -
FE2abcpp: iron (II) transport via ABC system (periplasm) | ATP [cytosol] + Fe2+ [periplasm] + H2O [cytosol] -> ADP [cytosol] + Fe2+ [cytosol] + H+ [cytosol] + Phosphate [cytosol] | several | - | EKO11_0334 | -
FE2t2pp: iron (II) transport in via proton symport (periplasm) | Fe2+ [periplasm] + H+ [periplasm] -> Fe2+ [cytosol] + H+ [cytosol] | several | - | EKO11_1327 | -
FE2tpp: iron (+2) transport in via permease (no H+) | Fe2+ [periplasm] -> Fe2+ [cytosol] | several | - | EKO11_0679 | -
FEROpp: ferroxidase | 4 Fe2+ + 4 H+ + O2 -> 4 Fe3+ + 2 H2O | periplasm | 1.16.3.1 | EKO11_3793 | -
FE3abcpp: iron (III) transport via ABC system (periplasm to cytoplasm) | ATP [cytosol] + Fe3+ [periplasm] + H2O [cytosol] -> ADP [cytosol] + Fe3+ [cytosol] + H+ [cytosol] + Phosphate [cytosol] | several | 3.6.3.30 | - | -
ARBTNR2: aerobactin reductase | 2 Aerobactin + Reduced FMN -> 2 aerobactin minus Fe3 + 2 Fe2+ + FMN + 2 H+ | cytosol | - | - | -
ARBTNR3: aerobactin reductase | 2 Aerobactin + Reduced riboflavin -> 2 aerobactin minus Fe3 + 2 Fe2+ + 2 H+ + Riboflavin | cytosol | - | - | -
ARBTNexs: aerobactin Fe-loading reaction (spontaneous) | aerobactin minus Fe3 + Fe3+ -> Aerobactin | extracellular space | - | none (spontaneous) | -
CA2t3pp: calcium (Ca+2) transport out via proton antiport (periplasm) | Calcium [cytosol] + H+ [periplasm] -> Calcium [periplasm] + H+ [cytosol] | several | - | EKO11_2634 | -
CAt6pp: calcium / sodium antiporter (1:1) | Calcium [cytosol] + Sodium [periplasm] <-> Calcium [periplasm] + Sodium [cytosol] | several | - | EKO11_0522 | -
CLt3_2pp: chloride transport out via proton antiport (2:1) (periplasm) | 2 Chloride [periplasm] + H+ [cytosol] -> 2 Chloride [cytosol] + H+ [periplasm] | several | - | EKO11_3761 or EKO11_2186 | -
CPGNR1: coprogen(Fe(III)) reductase | 2 coprogen + FADH2 -> 2 coprogen unloaded (no Fe(III)) + FAD + 2 Fe2+ + 2 H+ | cytosol | - | - | -
CPGNUtpp: coprogen unloaded secretion | coprogen unloaded (no Fe(III)) [cytosol] + H+ [periplasm] -> coprogen unloaded (no Fe(III)) [periplasm] + H+ [cytosol] | several | - | - | -
CPGNUtex: coprogen unloaded secretion (extracellular) | coprogen unloaded (no Fe(III)) [periplasm] + H+ [periplasm] -> coprogen unloaded (no Fe(III)) [extracellular space] + H+ [cytosol] | several | - | - | -
CPGNexs: coprogen Fe-loading reaction (spontaneaous) | coprogen unloaded (no Fe(III)) + Fe3+ -> coprogen | extracellular space | - | none (spontaneous) | -
CPGNR2: coprogen(Fe(III)) reductase | 2 coprogen + Reduced FMN -> 2 coprogen unloaded (no Fe(III)) + 2 Fe2+ + FMN + 2 H+ | cytosol | - | - | -
CPGNR3: coprogen(Fe(III)) reductase | 2 coprogen + Reduced riboflavin -> 2 coprogen unloaded (no Fe(III)) + 2 Fe2+ + 2 H+ + Riboflavin | cytosol | - | - | -
CU1abcpp: Copper (Cu +1) ABC transporter (periplasm) | ATP [cytosol] + Cu+ [cytosol] + H2O [cytosol] -> ADP [cytosol] + Cu+ [periplasm] + H+ [cytosol] + Phosphate [cytosol] | several | 3.6.3.54 | EKO11_3363 | -
CU1Opp: Cuprous Oxidase (Cu+1) | 4 Cu+ + 4 H+ + O2 -> 4 Cu2+ + 2 H2O | periplasm | 1.16.3 | EKO11_3793 | -
CU2tpp: copper transport in via permease (no H+) | Cu2+ [periplasm] -> Cu2+ [cytosol] | several | - | EKO11_0679 | -
CU2abcpp: Copper (Cu+2) ABC transporter (periplasm) | ATP [cytosol] + Cu2+ [cytosol] + H2O [cytosol] -> ADP [cytosol] + Cu2+ [periplasm] + H+ [cytosol] + Phosphate [cytosol] | several | 3.6.3, 3.6.3.4 | EKO11_0272 | -
CYANSTpp: Cyanide sulfurtransferase (periplasmic) | Hydrogen cyanide + Thiosulfate -> H+ + Sulfite + Thiocyanate | periplasm | 2.8.1.1 | EKO11_2542 | -
FDMO: FMNH2-dependent monooxygenase | Reduced FMN + Isethionic acid + O2 -> FMN + Glycolaldehyde + H2O + H+ + Sulfite | cytosol | 1.14.14.5 | EKO11_2895 | -
FDMO2: FMNH2-dependent monooxygenase (methanesulfonate) | Reduced FMN + methanesulfonate + O2 -> Formaldehyde + FMN + H2O + H+ + Sulfite | cytosol | 1.14.14.34, 1.14.14.5, 1.14.14. | EKO11_2895 | -
FDMO3: FMNH2-dependent monooxygenase (ethanesulfonate) | ethanesulfonate + Reduced FMN + O2 -> Acetaldehyde + FMN + H2O + H+ + Sulfite | cytosol | - | EKO11_2895 | -
FDMO4: FMNH2-dependent monooxygenase (butanesulfonate) | butanesulfonate + Reduced FMN + O2 -> Butanal + FMN + H2O + H+ + Sulfite | cytosol | 1.14.14.5 | EKO11_2895 | -
FDMO6: FMNH2-dependent monooxygenase (sulfoacetate) | Reduced FMN + O2 + sulfoacetate -> FMN + Glyoxylate + H2O + H+ + Sulfite | cytosol | - | EKO11_2895 | -
FE3DHBZSabcpp: ferric 2,3-dihydroxybenzoylserine transport via ABC system (periplasm) | ATP [cytosol] + ferric 2,3-dihydroxybenzoylserine [periplasm] + H2O [cytosol] -> ADP [cytosol] + ferric 2,3-dihydroxybenzoylserine [cytosol] + H+ [cytosol] + Phosphate [cytosol] | several | - | EKO11_3273 and EKO11_3277 and EKO11_3275 and EKO11_3276 | -
FE3DHBZR: release of Fe(III) from ferric 2,3-dihydroxybenzoylserine | ferric 2,3-dihydroxybenzoylserine -> 2,3-dihydroxybenzoylserine + Fe3+ | cytosol | - | - | -
FE3HOXabcpp: ferric-dicitrate transport via ABC system (periplasm) | ATP [cytosol] + Fe(III)hydroxamate [periplasm] + H2O [cytosol] -> ADP [cytosol] + Fe(III)hydroxamate [cytosol] + H+ [cytosol] + Phosphate [cytosol] | several | - | EKO11_3763 and EKO11_3765 and EKO11_3764 | -
FE3HOXR1: Fe(III)hydroxamate reductase | FADH2 + 2 Fe(III)hydroxamate -> FAD + 2 Fe2+ + 2 Fe(III)hydoxamate, unloaded + 2 H+ | cytosol | - | - | -
FE3HOXUtex: Fe(III)hydroxamate unloaded secretion | Fe(III)hydoxamate, unloaded [cytosol] + H+ [periplasm] -> Fe(III)hydoxamate, unloaded [periplasm] + H+ [cytosol] | several | - | - | -
FE3HOXUtpp: Fe(III)hydroxamate unloaded secretion (extracellular) | Fe(III)hydoxamate, unloaded [periplasm] + H+ [periplasm] -> Fe(III)hydoxamate, unloaded [extracellular space] + H+ [cytosol] | several | - | - | -
FE3HOXexs: Fe(III) hydroxamate Fe-loading reaction (spontaneaous) | Fe3+ + Fe(III)hydoxamate, unloaded -> Fe(III)hydroxamate | extracellular space | - | none (spontaneous) | -
FE3HOXR2: Fe(III)hydroxamate reductase | 2 Fe(III)hydroxamate + Reduced FMN -> 2 Fe2+ + 2 Fe(III)hydoxamate, unloaded + FMN + 2 H+ | cytosol | - | - | -
FE3HOXR3: Fe(III)hydroxamate reductase | 2 Fe(III)hydroxamate + Reduced riboflavin -> 2 Fe2+ + 2 Fe(III)hydoxamate, unloaded + 2 H+ + Riboflavin | cytosol | - | - | -
FECRMabcpp: ferrichrome transport via ABC system (periplasm) | ATP [cytosol] + Ferrichrome [periplasm] + H2O [cytosol] -> ADP [cytosol] + Ferrichrome [cytosol] + H+ [cytosol] + Phosphate [cytosol] | several | 3.6.3.34 | EKO11_3763 and EKO11_3765 and EKO11_3764 | -
FECRMR1: Ferrichrome reductase | FADH2 + 2 Ferrichrome -> FAD + 2 Fe2+ + 2 Ferrichrome minus Fe(III) + 2 H+ | cytosol | - | - | -
FECRMUtpp: ferrichrome (minus Fe) secretion (to periplasm) | Ferrichrome minus Fe(III) [cytosol] + H+ [periplasm] -> Ferrichrome minus Fe(III) [periplasm] + H+ [cytosol] | several | - | - | -
FECRMUtex: ferrichrome (minus Fe) secretion (to extracellular) | Ferrichrome minus Fe(III) [periplasm] + H+ [periplasm] -> Ferrichrome minus Fe(III) [extracellular space] + H+ [cytosol] | several | - | - | -
FECRMexs: ferrichrome Fe(III)-loading reaction (spontaneous) | Fe3+ + Ferrichrome minus Fe(III) -> Ferrichrome | extracellular space | - | none (spontaneous) | -
FECRMR2: Ferrichrome reductase | 2 Ferrichrome + Reduced FMN -> 2 Fe2+ + 2 Ferrichrome minus Fe(III) + FMN + 2 H+ | cytosol | - | - | -
FECRMR3: Ferrichrome reductase | 2 Ferrichrome + Reduced riboflavin -> 2 Fe2+ + 2 Ferrichrome minus Fe(III) + 2 H+ + Riboflavin | cytosol | - | - | -
FEENTERabcpp: Fe-enterobactin transport via ABC system (periplasm) | ATP [cytosol] + Fe-enterobactin [periplasm] + H2O [cytosol] -> ADP [cytosol] + Fe-enterobactin [cytosol] + H+ [cytosol] + Phosphate [cytosol] | several | 3.6.3.34 | EKO11_3273 and EKO11_3277 and EKO11_3275 and EKO11_3276 | -
ENTERES2: Enterochelin Esterase (Fe containing) | Fe-enterobactin + 3 H2O -> 3 2,3-dihydroxybenzoylserine + Fe3+ + 3 H+ | cytosol | - | EKO11_3281 | -
FEENTERR1: Fe-enterobactin reduction (Fe(III)-unloading) | FADH2 + 2 Fe-enterobactin -> 2 Enterochelin + FAD + 2 Fe2+ + 2 H+ | cytosol | - | - | -
ENTERES: Enterochelin Esterase | Enterochelin + 3 H2O -> 3 2,3-dihydroxybenzoylserine + 3 H+ | cytosol | 3.1.1 | EKO11_3281 | -
ENTERH: enterobactin hydrolase | Enterochelin + H2O -> 2-3-dihydroxybenzoylserine trimer | cytosol | - | EKO11_3281 | -
FEENTERR2: Fe-enterobactin reduction (Fe(III)-unloading) | 2 Fe-enterobactin + Reduced FMN -> 2 Enterochelin + 2 Fe2+ + FMN + 2 H+ | cytosol | - | - | -
FEENTERR3: Fe-enterobactin reduction (Fe(III)-unloading) | 2 Fe-enterobactin + Reduced riboflavin -> 2 Enterochelin + 2 Fe2+ + 2 H+ + Riboflavin | cytosol | - | - | -
FEENTERtex: enterochelin transport (secretion periplasm) | Enterochelin [periplasm] + H+ [periplasm] -> Enterochelin [extracellular space] + H+ [cytosol] | several | - | EKO11_0683 | -
FEENTERexs: enterobactin Fe(III) binding (spontaneous) | Enterochelin + Fe3+ -> Fe-enterobactin | extracellular space | - | none (spontaneous) | -
FEOXAMabcpp: ferroxamine transport via ABC system (periplasm) | ATP [cytosol] + ferroxamine [periplasm] + H2O [cytosol] -> ADP [cytosol] + ferroxamine [cytosol] + H+ [cytosol] + Phosphate [cytosol] | several | - | EKO11_3763 and EKO11_3765 and EKO11_3764 | -
FEOXAMR1: ferroxamine reductase | FADH2 + 2 ferroxamine -> FAD + 2 Fe2+ + 2 ferroxamine minus Fe(3) + 2 H+ | cytosol | - | EKO11_3946 | -
FEOXAMUtpp: ferroxamine (minus Fe3) secretion (to periplasm) | ferroxamine minus Fe(3) [cytosol] + H+ [periplasm] -> ferroxamine minus Fe(3) [periplasm] + H+ [cytosol] | several | - | - | -
FEOXAMUtex: ferroxamine (minus Fe3) secretion (to extracellular) | ferroxamine minus Fe(3) [periplasm] + H+ [periplasm] -> ferroxamine minus Fe(3) [extracellular space] + H+ [cytosol] | several | - | - | -
FEOXAMexs: ferroxamine Fe3-loading reaction (spontaneous) | Fe3+ + ferroxamine minus Fe(3) -> ferroxamine | extracellular space | - | none (spontaneous) | -
FEOXAMR2: ferroxamine reductase | 2 ferroxamine + Reduced FMN -> 2 Fe2+ + 2 ferroxamine minus Fe(3) + FMN + 2 H+ | cytosol | - | EKO11_3946 | -
FEOXAMR3: ferroxamine reductase | 2 ferroxamine + Reduced riboflavin -> 2 Fe2+ + 2 ferroxamine minus Fe(3) + 2 H+ + Riboflavin | cytosol | - | EKO11_3946 | -
H2SO: Hydrogen sulfide oxidation | Hydrogen sulfide + 2 O2 -> 2 H+ + Sulfate | cytosol | - | - | -
HG2abcpp: Mercury (Hg+2) ABC transporter (periplasm) | ATP [cytosol] + H2O [cytosol] + Hg2+ [cytosol] -> ADP [cytosol] + H+ [cytosol] + Hg2+ [periplasm] + Phosphate [cytosol] | several | - | EKO11_0272 | -
HG2t3pp: mercury (Hg+2) transport out via proton antiport (periplasm) | H+ [periplasm] + Hg2+ [cytosol] -> H+ [cytosol] + Hg2+ [periplasm] | several | - | EKO11_4400 | -
MG2t3_2pp: magnesium (Mg+2) transport in/out via proton antiport (periplasm) | 2 H+ [cytosol] + magnesium [periplasm] <-> 2 H+ [periplasm] + magnesium [cytosol] | several | - | - | -
MG2tpp: magnesium (+2) transport in via diffusion | magnesium [periplasm] -> magnesium [cytosol] | several | - | EKO11_4543 | -
MG2uabcpp: Magnesium (Mg+2) ABC transporter (ubtake, periplasm) | ATP [cytosol] + H2O [cytosol] + magnesium [periplasm] -> ADP [cytosol] + H+ [cytosol] + magnesium [cytosol] + Phosphate [cytosol] | several | 3.6.3.2 | EKO11_4069 | -
MOBDabcpp: molybdate transport via ABC system (periplasm) | ATP [cytosol] + H2O [cytosol] + Molybdate [periplasm] -> ADP [cytosol] + H+ [cytosol] + Molybdate [cytosol] + Phosphate [cytosol] | several | 3.6.3.29 | (EKO11_3123 and EKO11_3122 and EKO11_3121) or (EKO11_1307 and EKO11_1305 and EKO11_1306 and EKO11_4398) or (EKO11_1307 and EKO11_1304 and EKO11_1305 and EKO11_1306) | -
N2Otpp: nitrious oxide transport (diffusion) | Nitrous oxide [periplasm] <-> Nitrous oxide [cytosol] | several | - | none (spontaneous) | -
NAt3_1p5pp: sodium proton antiporter (H:NA is 1.5) (periplasm) | 3 H+ [periplasm] + 2 Sodium [cytosol] -> 3 H+ [cytosol] + 2 Sodium [periplasm] | several | - | EKO11_2670 | -
NAt3_2pp: sodium proton antiporter (H:NA is 2) (periplasm) | 2 H+ [periplasm] + Sodium [cytosol] -> 2 H+ [cytosol] + Sodium [periplasm] | several | - | EKO11_3895 | -
NAt3pp: sodium transport out via proton antiport (cytoplasm to periplasm) | H+ [periplasm] + Sodium [cytosol] -> H+ [cytosol] + Sodium [periplasm] | several | - | EKO11_3043 or EKO11_2634 | -
NH4tpp: ammonia reversible transport (periplasm) | Ammonium [periplasm] <-> Ammonium [cytosol] | several | - | EKO11_3395 (can also be spontaneous) | -
NOtpp: NO transport (diffusion) | Nitric oxide [periplasm] <-> Nitric oxide [cytosol] | several | - | none (spontaneous) | -
O2tpp: o2 transport via diffusion (periplasm) | O2 [periplasm] <-> O2 [cytosol] | several | - | none (spontaneous) | -
PIt2rpp: phosphate reversible transport via symport (periplasm) | H+ [periplasm] + Phosphate [periplasm] <-> H+ [cytosol] + Phosphate [cytosol] | several | - | EKO11_0726 | -
PIuabcpp: phosphate transport via ABC system (uptake, periplasm) | ATP [cytosol] + H2O [cytosol] + Phosphate [periplasm] -> ADP [cytosol] + H+ [cytosol] + 2 Phosphate [cytosol] | several | 3.6.3.27 | EKO11_4623 and EKO11_4624 and EKO11_4622 and EKO11_4621 | -
SELtpp: selenate transport via proton symport (periplasm) | 2 H+ [periplasm] + Selenate [periplasm] -> 2 H+ [cytosol] + Selenate [cytosol] | several | - | EKO11_1307 and EKO11_1304 and EKO11_1305 and EKO11_1306 | -
SELR: selenate reductase | Menaquinol 8 + Selenate -> H2O + Menaquinone 8 + selenite | cytosol | - | EKO11_2191 and EKO11_2190 and EKO11_2189 and EKO11_2188 | -
SELGTHR: selenate glutathione reductase | 4 Reduced glutathione + 2 H+ + selenite -> Selenodiglutathione + Oxidized glutathione + 3 H2O | cytosol | - | - | -
SELGTHR2: selenate glutathione reductase II | Selenodiglutathione + H+ + NADPH -> Glutathiolselenolate + Reduced glutathione + NADP+ | cytosol | - | - | -
SELGTHR3: selenate glutathione reductase III | Glutathiolselenolate + NADPH -> Reduced glutathione + NADP+ + Selenide | cytosol | - | - | -
ASR: arsenate reductase | arsenate + 2 Reduced glutathione -> arsenite + Oxidized glutathione + H2O | cytosol | 1.20.4.1 | EKO11_0239 and EKO11_2769 | -
SLNTtpp: selenite transport via proton symport (periplasm) | H+ [periplasm] + selenite [periplasm] -> H+ [cytosol] + selenite [cytosol] | several | - | EKO11_1307 and EKO11_1304 and EKO11_1305 and EKO11_1306 | -
SO2tpp: SO2 transport via diffusion (periplasm) | sulfur dioxide [periplasm] <-> sulfur dioxide [cytosol] | several | - | none (spontaneous) | -
SO4t2pp: sulfate transport in via proton symport (periplasm to cytoplasm) | H+ [periplasm] + Sulfate [periplasm] -> H+ [cytosol] + Sulfate [cytosol] | several | - | EKO11_2648 | -
SULabcpp: sulfate transport via ABC system (periplasm) | ATP [cytosol] + H2O [cytosol] + Sulfate [periplasm] -> ADP [cytosol] + H+ [cytosol] + Phosphate [cytosol] + Sulfate [cytosol] | several | 3.6.3.25 | (EKO11_1307 and EKO11_1304 and EKO11_1305 and EKO11_1306) or (EKO11_3123 and EKO11_3122 and EKO11_3121) or (EKO11_1307 and EKO11_1305 and EKO11_1306 and EKO11_4398) | -
TSULabcpp: thiosulfate transport via ABC system (periplasm) | ATP [cytosol] + H2O [cytosol] + Thiosulfate [periplasm] -> ADP [cytosol] + H+ [cytosol] + Phosphate [cytosol] + Thiosulfate [cytosol] | several | 3.6.3.25 | (EKO11_1307 and EKO11_1304 and EKO11_1305 and EKO11_1306) or (EKO11_1307 and EKO11_1305 and EKO11_1306 and EKO11_4398) | -
TUNGSabcpp: tungstate transport via ABC system (periplasm) | ATP [cytosol] + H2O [cytosol] + tungstate [periplasm] -> ADP [cytosol] + H+ [cytosol] + Phosphate [cytosol] + tungstate [cytosol] | several | 3.6.3.55 | EKO11_3123 and EKO11_3122 and EKO11_3121 | -
SALCHS4FEabcpp: Salmochelin S4 Fe III transport via ABC system periplasm | ATP [cytosol] + H2O [cytosol] + Salmochelin-S4-Fe-III [periplasm] -> ADP [cytosol] + H+ [cytosol] + Phosphate [cytosol] + Salmochelin-S4-Fe-III [cytosol] | several | - | EKO11_3273 and EKO11_3277 and EKO11_3275 and EKO11_3276 | -
SALCHS4FEexs: Salmochelin S4 Fe III binding spontaneous | Fe3+ + Salmochelin-S4 -> Salmochelin-S4-Fe-III | extracellular space | - | none (spontaneous) | -
SALCHS2FEexs: Salmochelin s2 Fe III sequestration | Fe3+ + Salmochelin-S2 -> Salmochelin-S2-Fe-III | extracellular space | - | none (spontaneous) | -
SALCHS2FEabcpp: Salmochelin s2 Fe III transport via ABC system periplasm | ATP [cytosol] + H2O [cytosol] + Salmochelin-S2-Fe-III [periplasm] -> ADP [cytosol] + H+ [cytosol] + Phosphate [cytosol] + Salmochelin-S2-Fe-III [cytosol] | several | - | EKO11_3273 and EKO11_3277 and EKO11_3275 and EKO11_3276 | -
CD2abcpp: Cadmium (Cd+2) ABC transporter (periplasm) | ATP [cytosol] + Cadmium [cytosol] + H2O [cytosol] -> ADP [cytosol] + Cadmium [periplasm] + H+ [cytosol] + Phosphate [cytosol] | several | 3.6.3.3, 3.6.3.46 | EKO11_0272 | -
CD2tpp: cadmium (+2) transport in via permease (no H+) | Cadmium [periplasm] -> Cadmium [cytosol] | several | - | EKO11_0679 | -
CD2t3pp: cadmium (Cd+2) transport out via proton antiport (periplasm) | Cadmium [cytosol] + H+ [periplasm] -> Cadmium [periplasm] + H+ [cytosol] | several | - | EKO11_4400 or EKO11_3134 | -
COBALT2abcpp: Cobalt (Co+2) ABC transporter (periplasm) | ATP [cytosol] + Co2+ [cytosol] + H2O [cytosol] -> ADP [cytosol] + Co2+ [periplasm] + H+ [cytosol] + Phosphate [cytosol] | several | - | EKO11_0272 | -
COBALT2tpp: cobalt transport in via permease (no H+) | Co2+ [periplasm] -> Co2+ [cytosol] | several | - | EKO11_0679 or EKO11_4543 | -
COBALT2t3pp: cobalt (Co+2) transport out via proton antiport (periplasm) | Co2+ [cytosol] + H+ [periplasm] -> Co2+ [periplasm] + H+ [cytosol] | several | - | EKO11_3134 or EKO11_4400 | -
Kabcpp: Potassium ABC transporter (periplasm) | ATP [cytosol] + H2O [cytosol] + potassium [periplasm] -> ADP [cytosol] + H+ [cytosol] + potassium [cytosol] + Phosphate [cytosol] | several | 3.6.3.10, 3.6.3.12 | (EKO11_3181 and EKO11_3182 and EKO11_3183) or (EKO11_3181 and EKO11_3182 and EKO11_3183 and EKO11_3180) | -
Kt3pp: potassium transport out via proton antiport (periplasm) | H+ [periplasm] + potassium [cytosol] -> H+ [cytosol] + potassium [periplasm] | several | - | EKO11_2634 or EKO11_3043 or EKO11_0394 or EKO11_3865 | -
Kt2pp: potassium transport in via proton symport (periplasm) | H+ [periplasm] + potassium [periplasm] -> H+ [cytosol] + potassium [cytosol] | several | - | (EKO11_2559 and EKO11_0442 and EKO11_4510) or EKO11_2601 or EKO11_4598 | -
MN2t3pp: manganese (Mn+2) transport out via proton antiport (periplasm) | H+ [periplasm] + Mn2+ [cytosol] -> H+ [cytosol] + Mn2+ [periplasm] | several | - | EKO11_4400 or EKO11_3134 | -
MN2tpp: manganese transport in via permease (no H+) | Mn2+ [periplasm] -> Mn2+ [cytosol] | several | - | EKO11_0679 | -
NI2abcpp: Nickle (Ni+2) ABC transporter (periplasm) | ATP [cytosol] + H2O [cytosol] + nickel [cytosol] -> ADP [cytosol] + H+ [cytosol] + nickel [periplasm] + Phosphate [cytosol] | several | 3.6.3.24 | EKO11_0272 | -
NI2tpp: nickel (+2) transport in via permease (no H+) | nickel [periplasm] -> nickel [cytosol] | several | - | EKO11_4543 | -
NI2t3pp: nickle (Ni+2) transport out via proton antiport (periplasm) | H+ [periplasm] + nickel [cytosol] -> H+ [cytosol] + nickel [periplasm] | several | - | EKO11_4400 or EKO11_3134 | -
NI2uabcpp: nickel transport via ABC system (uptake, periplasm) | ATP [cytosol] + H2O [cytosol] + nickel [periplasm] -> ADP [cytosol] + H+ [cytosol] + nickel [cytosol] + Phosphate [cytosol] | several | 3.6.3.24 | (EKO11_0265 and EKO11_0264 and EKO11_0263 and EKO11_0262 and EKO11_0261) or EKO11_4069 | -
NO2t2rpp: nitrite transport in via proton symport, reversible (periplasm) | H+ [periplasm] + Nitrite [periplasm] <-> H+ [cytosol] + Nitrite [cytosol] | several | - | EKO11_0377 or EKO11_2626 | -
NO3t7pp: nitrate transport in via nitrite antiport (periplasm) | Nitrite [cytosol] + Nitrate [periplasm] -> Nitrite [periplasm] + Nitrate [cytosol] | several | - | EKO11_2626 | -
ZN2abcpp: Zinc (Zn+2) ABC transporter, efflux (periplasm) | ATP [cytosol] + H2O [cytosol] + Zinc [cytosol] -> ADP [cytosol] + H+ [cytosol] + Phosphate [cytosol] + Zinc [periplasm] | several | 3.6.3.5 | EKO11_0272 | -
ZN2tpp: zinc transport in via permease (no H+) | Zinc [periplasm] -> Zinc [cytosol] | several | - | EKO11_0679 | -
ZN2t3pp: zinc (Zn+2) transport out via proton antiport (periplasm) | H+ [periplasm] + Zinc [cytosol] -> H+ [cytosol] + Zinc [periplasm] | several | - | EKO11_4400 or EKO11_3134 | -
ZNabcpp: zinc (Zn+2) transport via ABC system (periplasm) | ATP [cytosol] + H2O [cytosol] + Zinc [periplasm] -> ADP [cytosol] + H+ [cytosol] + Phosphate [cytosol] + Zinc [cytosol] | several | 3.6.3.5 | EKO11_1912 and EKO11_1910 and EKO11_1911 | -